Glutathione metabolism - Streptomyces malaysiensis subsp. malaysiensis CGMCC0516
KEGG pathway sauo00480
Organism: Streptomyces malaysiensis subsp. malaysiensis CGMCC0516 (Prokaryotes > Bacteria > Actinomycetota > Streptomyces)
Projected from a reference pathway through KEGG orthologs, so not all of it need apply to this organism.
Only part of this genome's gene assignments is listed here.
Class: Metabolism > Metabolism of other amino acids

[Reactions]
- L-Glutamate => gamma-L-Glutamyl-L-cysteine. ATP + L-Glutamate + L-Cysteine <=> ADP + Orthophosphate + gamma-L-Glutamyl-L-cysteine (R00894, EC 6.3.2.2). Catalysed by glutamate---cysteine ligase: BV401_40785.
- 5-Oxoproline => L-Glutamate. ATP + 5-Oxoproline + 2 H2O <=> ADP + Orthophosphate + L-Glutamate (R00251, EC 3.5.2.9). Catalysed by 5-oxoprolinase (ATP-hydrolysing): BV401_07375; 5-oxoprolinase (ATP-hydrolysing) subunit A: BV401_07350.
- Glutathione => Glutathione disulfide. Hydrogen peroxide + 2 Glutathione <=> Glutathione disulfide + 2 H2O (R00274, EC 1.11.1.9). Catalysed by glutathione peroxidase: BV401_38815.
- Glutathione => Cys-Gly + L-Glutamate. Glutathione + H2O <=> Cys-Gly + L-Glutamate (R00494, EC 3.4.19.13). Catalysed by gamma-glutamyltranspeptidase / glutathione hydrolase: BV401_00915, BV401_27775, BV401_34140.
- Cys-Gly => Glycine + L-Cysteine. Cys-Gly + H2O <=> L-Cysteine + Glycine (R00899, EC 3.4.11.1, 3.4.11.2). Catalysed by leucyl aminopeptidase: BV401_13980; aminopeptidase N: BV401_13215, BV401_16770, BV401_16790.
- Glutathione + L-Amino acid => (5-L-Glutamyl)-L-amino acid + Cys-Gly. Glutathione + L-Amino acid <=> Cys-Gly + (5-L-Glutamyl)-L-amino acid (R01262, EC 2.3.2.2). Catalysed by gamma-glutamyltranspeptidase / glutathione hydrolase: BV401_00915, BV401_27775, BV401_34140.
- R-S-Glutathione => R-S-Cysteinylglycine + L-Glutamate. R-S-Glutathione + H2O <=> R-S-Cysteinylglycine + L-Glutamate (R03916, EC 2.3.2.2). Catalysed by gamma-glutamyltranspeptidase / glutathione hydrolase: BV401_00915, BV401_27775, BV401_34140.
- R-S-Cysteinylglycine => S-Substituted L-cysteine + Glycine. R-S-Cysteinylglycine + H2O <=> S-Substituted L-cysteine + Glycine (R04951, EC 3.4.11.1, 3.4.11.2). Catalysed by leucyl aminopeptidase: BV401_13980; aminopeptidase N: BV401_13215, BV401_16770, BV401_16790.
- NADP+ => NADPH. Isocitrate + NADP+ <=> 2-Oxoglutarate + CO2 + NADPH + H+ (R00267, EC 1.1.1.42). Catalysed by isocitrate dehydrogenase: BV401_36005.
- NADP+ => NADPH. 6-Phospho-D-gluconate + NADP+ <=> D-Ribulose 5-phosphate + CO2 + NADPH + H+ (R01528, EC 1.1.1.44). Catalysed by 6-phosphogluconate dehydrogenase: BV401_23110, BV401_35260, BV401_40150.
- NADP+ => NADPH. beta-D-Glucose 6-phosphate + NADP+ <=> D-Glucono-1,5-lactone 6-phosphate + NADPH + H+ (R02736, EC 1.1.1.363, 1.1.1.49). Catalysed by glucose-6-phosphate 1-dehydrogenase: BV401_12875, BV401_35265.
- Putrescine => Spermidine. S-Adenosylmethioninamine + Putrescine <=> 5'-Methylthioadenosine + Spermidine (R01920, EC 2.5.1.16). Catalysed by spermidine synthase: BV401_24245.
- Cadaverine => Aminopropylcadaverine. S-Adenosylmethioninamine + Cadaverine <=> 5'-Methylthioadenosine + Aminopropylcadaverine (R08359, EC 2.5.1.16). Catalysed by spermidine synthase: BV401_24245.
